One subsystem of 407148.6 (emmamglass/PATHGENN), a genome-scale metabolic model of Campylobacter jejuni subsp. jejuni 81116: 3 reactions and 2 genes.
The model file names no subsystems; reactions are grouped by the subsystem or pathway that their identifiers have in BiGG, VMH, KEGG or MetaCyc, so a group may be only a fragment of its pathway.
The model names genes by KEGG entries, such as afc:AFAEC_0067. These are probably homologs, not this organism's own genes.

reaction | equation | compartment | EC | gene rule | PMID
2-phenyl-1,3-propanediol monocarbamate:NAD+ oxidoreductase | 2-Phenyl-1,3-propanediol monocarbamate + NAD <-> 3-Carbamoyl-2-phenylpropionaldehyde + NADH + H+ | cytosol | 1.1.1.1 | afc:AFAEC_0067 or xyl:ET495_11770 | -
4-hydroxy-5-phenyltetrahydro-1,3-oxazin-2-one:NAD+ oxidoreductase | 4-Hydroxy-5-phenyltetrahydro-1,3-oxazin-2-one + NAD -> 5-Phenyl-1,3-oxazinane-2,4-dione + NADH + H+ | cytosol | 1.1.1.1 | afc:AFAEC_0067 or xyl:ET495_11770 | -
alcophosphamide:NAD+ oxidoreductase | Aldophosphamide + NADH + H+ <-> Alcophosphamide + NAD | cytosol | 1.1.1.1 | afc:AFAEC_0067 or xyl:ET495_11770 | -

Subsystem: Drug metabolism - cytochrome P450